Lactobacillus animalis strain 381-IL-28 (Tjmoutinho/Lactobacillus): Purine metabolism
Organism: Ligilactobacillus animalis
55 reactions and 36 genes.
The model file names no subsystems; reactions are grouped by the subsystem or pathway that their identifiers have in BiGG, VMH, KEGG or MetaCyc, so a group may be only a fragment of its pathway.

1. ATP phosphohydrolase (protein-secreting) (rxn00062_c), EC 3.6.1.15, 3.6.1.3, 3.6.1.5
   H2O + ATP -> ADP + Phosphate + H+  (cytosol)
   Genes: 1605_._9_._peg_._1306 or 1605_._9_._peg_._591

2. guanosine-3',5'-bis(diphosphate) 3'-diphosphohydrolase (rxn00242_c), EC 3.1.7.2
   H2O + Guanosine 3',5'-bis(diphosphate) -> PPi + GDP  (cytosol)
   Genes: 1605_._9_._peg_._785

3. ATP:AMP phosphotransferase (rxn00097_c), EC 2.7.4.3
   ATP + AMP + H+ <-> 2 ADP  (cytosol)
   Genes: 1605_._9_._peg_._654

4. 2'-Deoxyguanosine 5'-triphosphate:oxydized-thioredoxin 2'-oxidoreductase (rxn05234_c), EC 1.17.4.2
   GTP + trdrd -> H2O + dGTP + trdox  (cytosol)
   Genes: 1605_._9_._peg_._1670

5. ATP:dGDP phosphotransferase (rxn01353_c), EC 2.7.4.6
   ATP + dGDP <-> ADP + dGTP  (cytosol)
   Genes: 1605_._9_._peg_._1374

6. ATP:deoxyguanosine 5'-phosphotransferase (rxn01444_c), EC 2.7.1.113
   ATP + Deoxyguanosine <-> ADP + H+ + dGMP  (cytosol)
   Genes: ((1605_._9_._peg_._1803 or 1605_._9_._peg_._4) and (1605_._9_._peg_._1803 or 1605_._9_._peg_._4)) or (1605_._9_._peg_._1803 or 1605_._9_._peg_._4)

7. ATP:(d)GMP phosphotransferase (rxn01509_c), EC 2.7.4.12, 2.7.4.8
   ATP + H+ + dGMP <-> ADP + dGDP  (cytosol)
   Genes: 1605_._9_._peg_._739 or 1605_._9_._peg_._739

8. Adenosine ribohydrolase (rxn00927_c), EC 3.2.2.1, 3.2.2.7, 3.2.2.8
   H2O + Adenosine <-> D-Ribose + Adenine  (cytosol)
   Genes: 1605_._9_._peg_._780

9. Xanthosine ribohydrolase (rxn01545_c), EC 3.2.2.1, 3.2.2.8
   H2O + Xanthosine <-> D-Ribose + XAN  (cytosol)
   Genes: 1605_._9_._peg_._780

10. Inosine ribohydrolase (rxn01299_c), EC 3.2.2.1, 3.2.2.2, 3.2.2.8
   H2O + Inosine <-> D-Ribose + HYXN  (cytosol)
   Genes: 1605_._9_._peg_._780

11. Guanosine ribohydrolase (rxn01226_c), EC 3.2.2.1, 3.2.2.8
   H2O + Guanosine <-> D-Ribose + Guanine  (cytosol)
   Genes: 1605_._9_._peg_._780

12. guanosine:phosphate alpha-D-ribosyltransferase (rxn01548_c), EC 2.4.2.1, 2.4.2.15
   Phosphate + Guanosine <-> Guanine + Ribose 1-phosphate  (cytosol)
   Genes: 1605_._9_._peg_._916

13. GMP:diphosphate 5-phospho-alpha-D-ribosyltransferase (rxn00915_c), EC 2.4.2.22, 2.4.2.7, 2.4.2.8
   PRPP + Guanine -> PPi + H+ + GMP  (cytosol)
   Genes: 1605_._9_._peg_._1399

14. inosine-5'-phosphate:NADP+ oxidoreductase (aminating) (rxn00837_c), EC 1.6.6.8, 1.7.1.7
   NADPH + 2 H+ + GMP -> NADP + NH3 + IMP  (cytosol)
   Genes: 1605_._9_._peg_._1686

15. IMP:L-aspartate ligase (GDP-forming) (rxn00838_c), EC 6.3.4.4
   GTP + L-Aspartate + IMP -> Phosphate + GDP + 2 H+ + Adenylosuccinate  (cytosol)
   Genes: 1605_._9_._peg_._204

16. N6-(1,2-dicarboxyethyl)AMP AMP-lyase (fumarate-forming) (rxn00800_c), EC 4.3.2.2
   Adenylosuccinate <-> AMP + Fumarate  (cytosol)
   Genes: 1605_._9_._peg_._1799 or 1605_._9_._peg_._1799

17. 1-(5'-Phosphoribosyl)-5-amino-4-(N-succinocarboxamide)-imidazole AMP-lyase (rxn03136_c), EC 4.3.2.2
   SAICAR <-> H+ + Fumarate + AICAR  (cytosol)
   Genes: 1605_._9_._peg_._1799 or 1605_._9_._peg_._1799

18. 10-Formyltetrahydrofolate:5'-phosphoribosyl-5-amino-4-imidazolecarboxamide formyltransferase (rxn03137_c), EC 2.1.2.3
   10-Formyltetrahydrofolate + AICAR <-> Tetrahydrofolate + FAICAR  (cytosol)
   Genes: 1605_._9_._peg_._1787 and 1605_._9_._peg_._1787

19. 10-Formyltetrahydrofolate:5'-phosphoribosylglycinamide formyltransferase (rxn03004_c), EC 2.1.2.2
   10-Formyltetrahydrofolate + GAR <-> H+ + Tetrahydrofolate + N-Formyl-GAR  (cytosol)
   Genes: 1605_._9_._peg_._1788 or 1605_._9_._peg_._1788

20. 5'-Phosphoribosylformylglycinamide:L-glutamine amido-ligase (ADP-forming) (rxn03084_c), EC 6.3.5.3
   H2O + ATP + L-Glutamine + N-Formyl-GAR -> ADP + Phosphate + L-Glutamate + H+ + 5'-Phosphoribosylformylglycinamidine  (cytosol)
   Genes: 1605_._9_._peg_._1791 and 1605_._9_._peg_._1792 and 1605_._9_._peg_._1793

21. 2-(Formamido)-N1-(5-phosphoribosyl)acetamidine cyclo-ligase (ADP-forming) (rxn02937_c), EC 6.3.3.1
   ATP + 5'-Phosphoribosylformylglycinamidine <-> ADP + Phosphate + H+ + AIR  (cytosol)
   Genes: 1605_._9_._peg_._1789 or 1605_._9_._peg_._1789

22. IMP 1,2-hydrolase (decyclizing) (rxn00832_c), EC 2.1.2.3, 3.5.4.10
   H2O + IMP <-> FAICAR  (cytosol)
   Genes: 1605_._9_._peg_._1787 and 1605_._9_._peg_._1787

23. IMP:NAD+ oxidoreductase (rxn00834_c), EC 1.1.1.205
   H2O + NAD + IMP <-> NADH + H+ + XMP  (cytosol)
   Genes: 1605_._9_._peg_._1117

24. Xanthosine-5'-phosphate:L-glutamine amido-ligase (AMP-forming) (rxn00917_c), EC 6.3.5.2
   H2O + ATP + L-Glutamine + XMP -> PPi + AMP + L-Glutamate + 3 H+ + GMP  (cytosol)

25. ATP:GMP phosphotransferase (rxn00239_c), EC 2.7.4.8
   ATP + H+ + GMP <-> ADP + GDP  (cytosol)
   Genes: 1605_._9_._peg_._739 or 1605_._9_._peg_._739

26. Xanthosine-5'-phosphate:ammonia ligase (AMP-forming) (rxn00916_c), EC 6.3.4.1, 6.3.5.2
   ATP + NH3 + XMP -> PPi + AMP + 3 H+ + GMP  (cytosol)

27. Deoxyguanosine:orthophosphate ribosyltransferase (rxn01446_c), EC 2.4.2.1, 2.4.2.4
   Phosphate + Deoxyguanosine <-> Guanine + deoxyribose-1-phosphate  (cytosol)
   Genes: 1605_._9_._peg_._916

28. Guanine aminohydrolase (rxn01225_c), EC 3.5.4.3
   H2O + H+ + Guanine -> NH3 + XAN  (cytosol)
   Genes: 1605_._9_._peg_._279

29. XMP:pyrophosphate phosphoribosyltransferase (rxn01544_c), EC 2.4.2.22, 2.4.2.8
   PRPP + XAN -> PPi + H+ + XMP  (cytosol)
   Genes: 1605_._9_._peg_._1399 or 1605_._9_._peg_._524

30. Xanthosine:orthophosphate ribosyltransferase (rxn01649_c), EC 2.4.2.-, 2.4.2.1
   Phosphate + Xanthosine <-> XAN + Ribose 1-phosphate  (cytosol)
   Genes: 1605_._9_._peg_._916

31. inosine:phosphate alpha-D-ribosyltransferase (rxn01358_c), EC 2.4.2.1, 2.4.2.15
   Phosphate + Inosine <-> HYXN + Ribose 1-phosphate  (cytosol)
   Genes: 1605_._9_._peg_._916

32. IMP:diphosphate phospho-D-ribosyltransferase (rxn00836_c), EC 2.4.2.8
   PRPP + HYXN -> PPi + H+ + IMP  (cytosol)
   Genes: 1605_._9_._peg_._1399

33. Deoxyinosine:orthophosphate ribosyltransferase (rxn01985_c), EC 2.4.2.1, 2.4.2.4
   Phosphate + Deoxyinosine <-> HYXN + deoxyribose-1-phosphate  (cytosol)
   Genes: 1605_._9_._peg_._916

34. Deoxyadenosine:orthophosphate ribosyltransferase (rxn01859_c), EC 2.4.2.1
   Phosphate + Deoxyadenosine <-> Adenine + deoxyribose-1-phosphate  (cytosol)
   Genes: 1605_._9_._peg_._916

35. AMP:diphosphate phospho-D-ribosyltransferase (rxn00139_c), EC 2.4.2.7, 2.4.2.8
   PRPP + Adenine -> PPi + AMP + H+  (cytosol)
   Genes: 1605_._9_._peg_._1636

36. Adenosine:phosphate alpha-D-ribosyltransferase (rxn01138_c), EC 2.4.2.1
   Phosphate + Adenosine <-> Adenine + Ribose 1-phosphate  (cytosol)
   Genes: 1605_._9_._peg_._916

37. urate-3-ribonucleoside:phosphate D-ribosyltransferase (rxn06205_c), EC 2.4.2.16
   Phosphate + Urate-3-ribonucleoside <-> Urate + Ribose 1-phosphate  (cytosol)
   Genes: 1605_._9_._peg_._917

38. 5-phosphoribosylamine:diphosphate phospho-alpha-D-ribosyltransferase (glutamate-amidating) (rxn00790_c), EC 2.4.2.14
   H2O + L-Glutamine + PRPP -> PPi + L-Glutamate + H+ + 5-Phosphoribosylamine  (cytosol)
   Genes: 1605_._9_._peg_._1790

39. 5-Phospho-D-ribosylamine:glycine ligase (ADP-forming) (rxn02895_c), EC 6.3.4.13
   ATP + Glycine + 5-Phosphoribosylamine -> ADP + Phosphate + H+ + GAR  (cytosol)
   Genes: 1605_._9_._peg_._1786

40. ATP:GDP phosphotransferase (rxn00237_c), EC 2.7.4.6
   ATP + GDP <-> ADP + GTP  (cytosol)
   Genes: 1605_._9_._peg_._1374

41. 1-(5-Phosphoribosyl)-5-amino-4-carboxyimidazole:L-aspartate ligase (ADP-forming) (rxn03147_c), EC 6.3.2.6
   ATP + L-Aspartate + 5'-Phosphoribosyl-4-carboxy-5-aminoimidazole -> ADP + Phosphate + H+ + SAICAR  (cytosol)
   Genes: 1605_._9_._peg_._1794 or 1605_._9_._peg_._1789

42. ATP:IDP phosphotransferase (rxn00515_c), EC 2.7.4.6
   ATP + IDP <-> ADP + ITP  (cytosol)
   Genes: 1605_._9_._peg_._1374

43. ADPribose ribophosphohydrolase (rxn00775_c), EC 3.6.1.-, 3.6.1.13, 3.6.1.21
   H2O + ADPribose -> AMP + 2 H+ + ribose-5-phosphate  (cytosol)
   Genes: 1605_._9_._peg_._1558

44. ATP:deoxyadenosine 5'-phosphotransferase (rxn01508_c), EC 2.7.1.76
   ATP + Deoxyadenosine <-> ADP + H+ + dAMP  (cytosol)
   Genes: (1605_._9_._peg_._1803 or 1605_._9_._peg_._4) and (1605_._9_._peg_._1803 or 1605_._9_._peg_._4)

45. ATP:dAMP phosphotransferase (rxn01127_c), EC 2.7.4.11, 2.7.4.3
   ATP + H+ + dAMP <-> ADP + dADP  (cytosol)
   Genes: 1605_._9_._peg_._654

46. ATP:dADP phosphotransferase (rxn00839_c), EC 2.7.4.6
   ATP + dADP <-> ADP + dATP  (cytosol)
   Genes: 1605_._9_._peg_._1374

47. 2'-Deoxyadenosine 5'-diphosphate:oxidized-thioredoxin 2'-oxidoreductase (rxn05231_c), EC 1.17.4.1
   ADP + trdrd -> H2O + dADP + trdox  (cytosol)
   Genes: 1605_._9_._peg_._1136 and 1605_._9_._peg_._1137 and 1605_._9_._peg_._1138

48. ATP:GTP 3'-diphosphotransferase (rxn00303_c), EC 2.7.6.5
   ATP + GTP <-> AMP + 2 H+ + Guanosine 5'-triphosphate,3'-diphosphate  (cytosol)
   Genes: 1605_._9_._peg_._785 or 1605_._9_._peg_._1678

49. ATP:adenosine 5'-phosphotransferase (rxn00134_c), EC 2.7.1.20, 2.7.1.74
   ATP + Adenosine <-> ADP + AMP + H+  (cytosol)
   Genes: 1605_._9_._peg_._862

50. 2'-Deoxyguanosine 5'-diphosphate:oxidized-thioredoxin 2'-oxidoreductase (rxn05233_c), EC 1.17.4.1
   GDP + trdrd -> H2O + dGDP + trdox  (cytosol)
   Genes: 1605_._9_._peg_._1136 and 1605_._9_._peg_._1137 and 1605_._9_._peg_._1138

51. 5-Hydroxyisourate amidohydrolase (rxn04453_c), EC 3.5.2.17
   H2O + 5-Hydroxyisourate -> H+ + 5-Hydroxy-2-oxo-4-ureido-2,5-dihydro-1H-imidazole-5-carboxylate  (cytosol)
   Genes: 1605_._9_._peg_._994

52. rxn04457 (rxn04457_c)
   5-Hydroxy-2-oxo-4-ureido-2,5-dihydro-1H-imidazole-5-carboxylate -> CO2 + (R)-Allantoin  (cytosol)

53. Deoxyadenosine aminohydrolase (rxn01858_c), EC 3.5.4.4
   H2O + H+ + Deoxyadenosine -> NH3 + Deoxyinosine  (cytosol)
   Genes: 1605_._9_._peg_._279

54. Adenosine aminohydrolase (rxn01137_c), EC 3.5.4.4
   H2O + H+ + Adenosine -> NH3 + Inosine  (cytosol)
   Genes: 1605_._9_._peg_._279

55. 2'-Deoxyadenosine 5'-triphosphate:oxydized-thioredoxin 2'-oxidoreductase (rxn05232_c), EC 1.17.4.2
   ATP + trdrd -> H2O + dATP + trdox  (cytosol)
   Genes: 1605_._9_._peg_._1670

Genes: 1605_._9_._peg_._1399, 1605_._9_._peg_._1306, 1605_._9_._peg_._591, 1605_._9_._peg_._916, 1605_._9_._peg_._1799, 1605_._9_._peg_._785, 1605_._9_._peg_._1686, 1605_._9_._peg_._654, 1605_._9_._peg_._1670, 1605_._9_._peg_._1803, 1605_._9_._peg_._4, 1605_._9_._peg_._780, 1605_._9_._peg_._1636, 1605_._9_._peg_._1790, 1605_._9_._peg_._1374, 1605_._9_._peg_._204, 1605_._9_._peg_._739, 1605_._9_._peg_._1794, 1605_._9_._peg_._1789, 1605_._9_._peg_._524, 1605_._9_._peg_._1787, 1605_._9_._peg_._1558, 1605_._9_._peg_._1786, 1605_._9_._peg_._917, 1605_._9_._peg_._1136, 1605_._9_._peg_._1137, 1605_._9_._peg_._1138, 1605_._9_._peg_._1678, 1605_._9_._peg_._1117, 1605_._9_._peg_._1791, 1605_._9_._peg_._1792, 1605_._9_._peg_._1793, 1605_._9_._peg_._862, 1605_._9_._peg_._994, 1605_._9_._peg_._279, 1605_._9_._peg_._1788